# Biosynthesis of secondary metabolites - Leuresthes tenuis (California grunion) (part 2 of 2)
KEGG pathway ltu01110
Organism: Leuresthes tenuis (California grunion) (Eukaryotes > Animals > Fishes > other Teleostei)
Derived from the reference map by orthology, which does not show that the pathway is active here.
Only part of this genome's gene assignments is listed here.

Further reactions:
* Phosphatidylserine <=> Phosphatidylethanolamine. Phosphatidylserine <=> Phosphatidylethanolamine + CO2 (R02055, EC 4.1.1.65). Catalysed by phosphatidylserine decarboxylase: pisd (140276798).
* Phosphatidylethanolamine <=> Phosphatidate. Phosphatidylethanolamine + H2O <=> Ethanolamine + Phosphatidate (R02051, EC 3.1.4.4). Catalysed by phospholipase D1/2: pld1a (140269886), pld2 (140279421), pld1b (140284521); phospholipase D3/4: 140270788, pld3 (140313950), pld7 (140318396).
* Phosphatidylcholine <=> Phosphatidate. Phosphatidylcholine + H2O <=> Phosphatidate + Choline (R01310, EC 3.1.4.4). Catalysed by phospholipase D1/2: pld1a, pld2, pld1b; phospholipase D3/4: 140270788, pld3, pld7.
* Phosphatidate <=> 1-Acyl-sn-glycerol 3-phosphate. Phosphatidate + CoA <=> 1-Acyl-sn-glycerol 3-phosphate + Acyl-CoA (R02241, EC 2.3.1.51). Catalysed by lysocardiolipin and lysophospholipid acyltransferase: lclat1 (140269865); lysophosphatidic acid acyltransferase / lysophosphatidylinositol acyltransferase: agpat4 (140313164), agpat3 (140319588); lysophosphatidiate acyltransferase: agpat5 (140313123).
* 1,2-Diacyl-sn-glycerol <=> Phosphatidate. ATP + 1,2-Diacyl-sn-glycerol <=> ADP + Phosphatidate (R02240, EC 2.7.1.107). Catalysed by diacylglycerol kinase (ATP): dgkg (140319759).
* Links Triacylglycerol and 1,2-Diacyl-sn-glycerol. Triacylglycerol + CoA <=> 1,2-Diacyl-sn-glycerol + Acyl-CoA (R02251, EC 2.3.1.20). Catalysed by diacylglycerol O-acyltransferase 2: dgat2 (140279583), mogat3b (140280131).
* Phosphatidylcholine <=> (9Z,12Z,15Z)-Octadecatrienoic acid. Phosphatidylcholine + H2O <=> 1-Acyl-sn-glycero-3-phosphocholine + (9Z,12Z,15Z)-Octadecatrienoic acid (R07859, EC 3.1.1.4). Catalysed by secretory phospholipase A2: pla2g10 (140273894), 140277344, pla2g3 (140277585), pla2g12a (140305052), 140305349, 140309245, pla2g1b (140310208), pla2g12b (140313191), proca1 (140313698); cytosolic phospholipase A2: 140274012, pla2g4ab (140311681); calcium-independent phospholipase A2: pla2g6 (140305704).
* Phosphatidylethanolamine <=> 1,2-Diacyl-sn-glycerol. Phosphatidylethanolamine + H2O <=> 1,2-Diacyl-sn-glycerol + Ethanolamine phosphate (R02052, EC 3.1.4.62). Catalysed by sphingomyelin synthase / ceramide phosphoethanolamine synthase / phosphatidylethanolamine phospholipase C: sgms2b (140281502), sgms2a (140305928), sgms1a (140312969); ceramide phosphoethanolamine synthase / phosphatidylethanolamine phospholipase C: samd8a (140278116), 140313115.
* Phosphatidylethanolamine <=> 1,2-Diacyl-sn-glycerol. CDP-ethanolamine + 1,2-Diacyl-sn-glycerol <=> CMP + Phosphatidylethanolamine (R02057, EC 2.7.8.1). Catalysed by choline/ethanolamine phosphotransferase: cept1b (140303004).
* ADP <=> ATP. ATP + NDP <=> ADP + Nucleoside triphosphate (R00331, EC 2.7.4.6). Catalysed by nucleoside-diphosphate kinase: nme4 (140273674).
* L-Glutamate 5-semialdehyde <=> L-Glutamyl 5-phosphate. L-Glutamate 5-semialdehyde + Orthophosphate + NADP+ <=> L-Glutamyl 5-phosphate + NADPH + H+ (R03313, EC 1.2.1.41). Catalysed by delta-1-pyrroline-5-carboxylate synthetase: aldh18a1, 140313274.
* L-Ornithine <=> Putrescine. L-Ornithine <=> Putrescine + CO2 (R00670, EC 4.1.1.17). Catalysed by ornithine decarboxylase: odc1 (140269909).
* sn-Glycerol 3-phosphate <=> Glycerone phosphate. sn-Glycerol 3-phosphate + FAD <=> Glycerone phosphate + FADH2 (R00848, EC 1.1.5.3). Catalysed by glycerol-3-phosphate dehydrogenase: gpd2 (140299530).
* 3,4-Dihydroxy-5-polyprenylbenzoate <=> 3-Methoxy-4-hydroxy-5-polyprenylbenzoate. 3,4-Dihydroxy-5-polyprenylbenzoate + S-Adenosyl-L-methionine <=> 3-Methoxy-4-hydroxy-5-polyprenylbenzoate + S-Adenosyl-L-homocysteine (R08771, EC 2.1.1.114). Catalysed by polyprenyldihydroxybenzoate methyltransferase / 3-demethylubiquinol 3-O-methyltransferase: coq3 (140316834).
* 3-Methoxy-4-hydroxy-5-polyprenylbenzoate <=> 2-Polyprenyl-6-methoxyphenol. 3-Methoxy-4-hydroxy-5-polyprenylbenzoate <=> 2-Polyprenyl-6-methoxyphenol + CO2 (R08772, EC 4.1.1.130). Catalysed by 4-hydroxy-3-methoxy-5-polyprenylbenzoate decarboxylase: coq4 (140277362).
* 2-Polyprenyl-3-methyl-5-hydroxy-6-methoxy-1,4-benzoquinone <=> Ubiquinone. 2-Polyprenyl-3-methyl-5-hydroxy-6-methoxy-1,4-benzoquinone + S-Adenosyl-L-methionine <=> Ubiquinone + S-Adenosyl-L-homocysteine (R08781, EC 2.1.1.64). Catalysed by polyprenyldihydroxybenzoate methyltransferase / 3-demethylubiquinol 3-O-methyltransferase: coq3.
* 2-Polyprenyl-3-methyl-6-methoxy-1,4-benzoquinone <=> 2-Polyprenyl-3-methyl-5-hydroxy-6-methoxy-1,4-benzoquinone. 2-Polyprenyl-3-methyl-6-methoxy-1,4-benzoquinone + NADH + Oxygen <=> 2-Polyprenyl-3-methyl-5-hydroxy-6-methoxy-1,4-benzoquinone + NAD+ + H2O (R13408, EC 1.14.13.253). Catalysed by 3-demethoxyubiquinone 3-hydroxylase (NADH): coq7 (140305493).
* D-Fructose 6-phosphate <=> D-Fructose 1,6-bisphosphate. ATP + D-Fructose 6-phosphate <=> ADP + D-Fructose 1,6-bisphosphate (R00756, EC 2.7.1.11). Catalysed by 6-phosphofructokinase 1: 140268409, 140272002, pfkpa (140284721), pfkmb (140303521), pfkla (140319516).
* D-Fructose 1,6-bisphosphate <=> Glycerone phosphate + D-Glyceraldehyde 3-phosphate (R01068, EC 4.1.2.13). Catalysed by fructose-bisphosphate aldolase, class I: aldoab (140278141), aldocb (140279162), aldoca (140314146), aldob (140318123).
* D-Glyceraldehyde 3-phosphate <=> Glycerone phosphate (R01015, EC 5.3.1.1). Catalysed by triosephosphate isomerase (TIM): tpi1a (140274873), 140316250.
* D-Glyceraldehyde 3-phosphate <=> 3-Phospho-D-glyceroyl phosphate. D-Glyceraldehyde 3-phosphate + Orthophosphate + NAD+ <=> 3-Phospho-D-glyceroyl phosphate + NADH + H+ (R01061, EC 1.2.1.12). Catalysed by glyceraldehyde 3-phosphate dehydrogenase (phosphorylating): 140275116, gapdh (140316267).
* D-Ribose 5-phosphate <=> 5-Phospho-alpha-D-ribose 1-diphosphate. ATP + D-Ribose 5-phosphate <=> AMP + 5-Phospho-alpha-D-ribose 1-diphosphate (R01049, EC 2.7.6.1). Catalysed by ribose-phosphate pyrophosphokinase: 140314095, prps1b (140318213).
* D-Ribose 5-phosphate <=> D-Ribulose 5-phosphate (R01056, EC 5.3.1.6). Catalysed by ribose 5-phosphate isomerase A: rpia (140270317).
* L-2-Aminoadipate <=> 2-Oxoadipate. L-2-Aminoadipate + 2-Oxoglutarate <=> 2-Oxoadipate + L-Glutamate (R01939, EC 2.6.1.39). Catalysed by kynurenine/2-aminoadipate aminotransferase: aadat (140281980).
* 2-Oxoadipate <=> Glutaryl-CoA. 2-Oxoadipate + CoA + NAD+ <=> Glutaryl-CoA + CO2 + NADH + H+ (R01933, EC 1.2.1.-). Catalysed by dihydrolipoyl dehydrogenase: dld; 2-oxoglutarate dehydrogenase E2 component (dihydrolipoamide succinyltransferase): 140266753, dlst; 2-oxoadipate dehydrogenase E1 component: dhtkd1 (140307320).
* Glutaryl-CoA <=> Crotonoyl-CoA. Glutaryl-CoA + Electron-transferring flavoprotein <=> Crotonoyl-CoA + Reduced electron-transferring flavoprotein + CO2 (R02488, EC 1.3.8.6). Catalysed by glutaryl-CoA dehydrogenase: gcdhb (140273132), 140305520.
* L-2-Aminoadipate 6-semialdehyde <=> N6-(L-1,3-Dicarboxypropyl)-L-lysine. N6-(L-1,3-Dicarboxypropyl)-L-lysine + NAD+ + H2O <=> L-Glutamate + L-2-Aminoadipate 6-semialdehyde + NADH + H+ (R02313, EC 1.5.1.9). Catalysed by alpha-aminoadipic semialdehyde synthase: aass (140307528).
* N6-(L-1,3-Dicarboxypropyl)-L-lysine <=> L-Lysine. N6-(L-1,3-Dicarboxypropyl)-L-lysine + NADP+ + H2O <=> L-Lysine + 2-Oxoglutarate + NADPH + H+ (R00716, EC 1.5.1.8). Catalysed by alpha-aminoadipic semialdehyde synthase: aass.
* Cephalosporin C <=> (7R)-7-(5-Carboxy-5-oxopentanoyl)aminocephalosporinate. Cephalosporin C + H2O + Oxygen <=> (7R)-7-(5-Carboxy-5-oxopentanoyl)aminocephalosporinate + Ammonia + Hydrogen peroxide (R07400, EC 1.4.3.3). Catalysed by D-amino-acid oxidase: 140309895.
* S-Adenosyl-L-methionine <=> S-Adenosylmethioninamine. S-Adenosyl-L-methionine + H+ <=> S-Adenosylmethioninamine + CO2 (R00178, EC 4.1.1.50). Catalysed by S-adenosylmethionine decarboxylase: amd1 (140267512).
* L-Arginine <=> Urea + L-Ornithine. L-Arginine + H2O <=> L-Ornithine + Urea (R00551, EC 3.5.3.1). Catalysed by arginase: arg2 (140270310), arg1 (140278991).
* L-Arginine <=> L-Citrulline. 2 L-Arginine + 4 Oxygen + 3 NADPH + 3 H+ <=> 2 Nitric oxide + 2 L-Citrulline + 3 NADP+ + 4 H2O (R00557, EC 1.14.13.39). Catalysed by nitric-oxide synthase, brain: nos1 (140309519).
* Propanoyl-CoA <=> (S)-Methylmalonyl-CoA. ATP + Propanoyl-CoA + HCO3- <=> ADP + Orthophosphate + (S)-Methylmalonyl-CoA (R01859, EC 6.4.1.3). Catalysed by propionyl-CoA carboxylase alpha subunit: pcca (140313441); propionyl-CoA carboxylase beta subunit: pccb (140270868).
* Isocitrate <=> 2-Oxoglutarate. Isocitrate + NAD+ <=> 2-Oxoglutarate + CO2 + NADH + H+ (R00709, EC 1.1.1.41). Catalysed by isocitrate dehydrogenase (NAD+): idh3g (140271779), 140301388, idh3b (140303756), idh3a (140307127).
* Isocitrate <=> Oxalosuccinate. Isocitrate + NADP+ <=> Oxalosuccinate + NADPH + H+ (R01899, EC 1.1.1.42). Catalysed by isocitrate dehydrogenase: 140301687, idh2 (140307080), idh1 (140319631).
* Oxalosuccinate <=> 2-Oxoglutarate. Oxalosuccinate <=> 2-Oxoglutarate + CO2 (R00268, EC 1.1.1.42). Catalysed by isocitrate dehydrogenase: 140301687, idh2, idh1.
* (S)-Malate <=> Fumarate. (S)-Malate <=> Fumarate + H2O (R01082, EC 4.2.1.2). Catalysed by fumarate hydratase, class II: fh (140311973).
* D-Glucose 1-phosphate <=> alpha-D-Glucose 6-phosphate (R00959, EC 5.4.2.2). Catalysed by phosphoglucomutase: 140269267.
* D-Glucono-1,5-lactone 6-phosphate <=> 6-Phospho-D-gluconate. D-Glucono-1,5-lactone 6-phosphate + H2O <=> 6-Phospho-D-gluconate (R02035, EC 3.1.1.31). Catalysed by 6-phosphogluconolactonase: pgls (140273843).
* 6-Phospho-D-gluconate <=> D-Ribulose 5-phosphate. 6-Phospho-D-gluconate + NADP+ <=> D-Ribulose 5-phosphate + CO2 + NADPH + H+ (R01528, EC 1.1.1.44). Catalysed by 6-phosphogluconate dehydrogenase: pgd (140271293).
* 6-Phospho-D-gluconate <=> D-Ribulose 5-phosphate. 6-Phospho-D-gluconate + NAD+ <=> D-Ribulose 5-phosphate + CO2 + NADH + H+ (R10221, EC 1.1.1.343). Catalysed by 6-phosphogluconate dehydrogenase: pgd.
* D-Glucose 1-phosphate <=> D-Glucose 6-phosphate (R08639, EC 5.4.2.2). Catalysed by phosphoglucomutase: 140269267.
* D-Glucose 6-phosphate <=> D-Glucose. ATP + D-Glucose <=> ADP + D-Glucose 6-phosphate (R00299, EC 2.7.1.2). Catalysed by glucokinase: gck (140309624).
* D-Glucono-1,5-lactone <=> D-Gluconic acid. D-Glucono-1,5-lactone + H2O <=> D-Gluconic acid (R01519, EC 3.1.1.17). Catalysed by gluconolactonase: rgn (140289666).
* D-Gluconic acid <=> 6-Phospho-D-gluconate. ATP + D-Gluconic acid <=> ADP + 6-Phospho-D-gluconate (R01737, EC 2.7.1.12). Catalysed by gluconokinase: 140309803.
* D-Glucose 6-phosphate <=> D-Glucose. D-Glucose 6-phosphate + H2O <=> D-Glucose + Orthophosphate (R00303, EC 3.1.3.9). Catalysed by glucose-6-phosphatase: g6pc1a.2 (140277900), g6pc1a.1 (140277901), g6pc3 (140278265), 140319920.
* D-Glucose 6-phosphate <=> 1D-myo-Inositol 3-phosphate (R07324, EC 5.5.1.4). Catalysed by myo-inositol-1-phosphate synthase: 140270446.
* 1D-myo-Inositol 3-phosphate <=> myo-Inositol. 1D-myo-Inositol 3-phosphate + H2O <=> myo-Inositol + Orthophosphate (R01187, EC 3.1.3.25). Catalysed by myo-inositol-1(or 4)-monophosphatase: 140269294, 140284634.
* Starch <=> D-Glucose 1-phosphate. Starch + Orthophosphate <=> Amylose + D-Glucose 1-phosphate (R02111, EC 2.4.1.1). Catalysed by glycogen debranching enzyme: agla (140268577).
* alpha,alpha-Trehalose <=> D-Glucose. alpha,alpha-Trehalose + H2O <=> 2 D-Glucose (R00010, EC 3.2.1.28). Catalysed by alpha,alpha-trehalase: treh (140313989).
* Succinate <=> Succinyl-CoA. GTP + Succinate + CoA <=> GDP + Orthophosphate + Succinyl-CoA (R00432, EC 6.2.1.4). Catalysed by succinyl-CoA synthetase alpha subunit: suclg1 (140306009); succinyl-CoA synthetase beta subunit: suclg2 (140303779), sucla2 (140319665).
* Succinate <=> Succinyl-CoA. ITP + Succinate + CoA <=> IDP + Orthophosphate + Succinyl-CoA (R00727, EC 6.2.1.4). Catalysed by succinyl-CoA synthetase alpha subunit: suclg1; succinyl-CoA synthetase beta subunit: suclg2, sucla2.
* Succinate <=> Fumarate. Quinone + Succinate <=> Hydroquinone + Fumarate (R02164, EC 1.3.5.1). Catalysed by succinate dehydrogenase (ubiquinone) cytochrome b560 subunit: sdhc (140268877).
* L-Threonine <=> Glycine. L-Threonine <=> Glycine + Acetaldehyde (R00751, EC 4.1.2.48). Catalysed by threonine aldolase: tha1 (140278113).
* L-Threonine <=> 2-Oxobutanoate. L-Threonine <=> 2-Oxobutanoate + Ammonia (R00996, EC 4.3.1.19). Catalysed by threonine dehydratase: 140312642.
* AMP <=> ADP. ADP + H2O <=> AMP + Orthophosphate (R00122, EC 3.6.1.5). Catalysed by apyrase: entpd1, entpd3.
* AMP <=> ADP. ATP + AMP <=> 2 ADP (R00127, EC 2.7.4.3). Catalysed by adenylate kinase: ak6 (140310307).
* IMP <=> 1-(5'-Phosphoribosyl)-5-formamido-4-imidazolecarboxamide. IMP + H2O <=> 1-(5'-Phosphoribosyl)-5-formamido-4-imidazolecarboxamide (R01127, EC 3.5.4.10). Catalysed by phosphoribosylaminoimidazolecarboxamide formyltransferase / IMP cyclohydrolase: atic (140302079).
* Xanthosine 5'-phosphate <=> Xanthine. Xanthosine 5'-phosphate + Diphosphate <=> Xanthine + 5-Phospho-alpha-D-ribose 1-diphosphate (R02142, EC 2.4.2.8). Catalysed by hypoxanthine phosphoribosyltransferase: hprt1l (140306981), hprt1 (140318366).
* L-Asparagine <=> L-Aspartate. L-Asparagine + H2O <=> L-Aspartate + Ammonia (R00485, EC 3.5.1.1). Catalysed by L-asparaginase / beta-aspartyl-peptidase: 140313150, asrgl1 (140313409).
* L-Asparagine <=> L-Aspartate. ATP + L-Aspartate + L-Glutamine + H2O <=> AMP + Diphosphate + L-Asparagine + L-Glutamate (R00578, EC 6.3.5.4). Catalysed by asparagine synthase (glutamine-hydrolysing): asns (140275368).
* N-Acetylornithine <=> L-Ornithine. N-Acetylornithine + H2O <=> Acetate + L-Ornithine (R00669, EC 3.5.1.14). Catalysed by aminoacylase: 140303366.
* (S)-Lactate <=> Pyruvate. (S)-Lactate + NAD+ <=> Pyruvate + NADH + H+ (R00703, EC 1.1.1.27). Catalysed by L-lactate dehydrogenase: ldhba (140283241), ldha (140306893), ldhbb (140307328).
* Ethanol <=> Acetaldehyde. Ethanol + NADP+ <=> Acetaldehyde + NADPH + H+ (R00746, EC 1.1.1.2). Catalysed by alcohol dehydrogenase (NADP+): akr1a1a (140309948), akr1a1b (140312384).
* Ethanol <=> Acetaldehyde. Ethanol + NAD+ <=> Acetaldehyde + NADH + H+ (R00754, EC 1.1.1.1). Catalysed by S-(hydroxymethyl)glutathione dehydrogenase / alcohol dehydrogenase: 140317754.
* 5-Phosphoribosylamine <=> 5-Phospho-alpha-D-ribose 1-diphosphate. 5-Phosphoribosylamine + Diphosphate + L-Glutamate <=> L-Glutamine + 5-Phospho-alpha-D-ribose 1-diphosphate + H2O (R01072, EC 2.4.2.14). Catalysed by amidophosphoribosyltransferase: ppat (140312220).
* Butanoyl-CoA <=> Crotonoyl-CoA. Butanoyl-CoA + FAD <=> FADH2 + Crotonoyl-CoA (R01175, EC 1.3.3.6, 1.3.8.7). Catalysed by acyl-CoA oxidase: acox3, acox1; acyl-CoA dehydrogenase: acadm (140268416); short-chain 2-methylacyl-CoA dehydrogenase: acadsb (140278196).
* alpha-D-Glucose <=> beta-D-Glucose (R01602, EC 5.1.3.3). Catalysed by aldose 1-epimerase: galm (140313453).
* beta-D-Glucose <=> beta-D-Glucose 6-phosphate. ATP + beta-D-Glucose <=> ADP + beta-D-Glucose 6-phosphate (R01600, EC 2.7.1.2). Catalysed by glucokinase: gck.
* alpha-D-Glucose <=> alpha-D-Glucose 6-phosphate. ATP + alpha-D-Glucose <=> ADP + alpha-D-Glucose 6-phosphate (R01786, EC 2.7.1.2). Catalysed by glucokinase: gck.
* (S)-3-Hydroxybutanoyl-CoA <=> Acetoacetyl-CoA. (S)-3-Hydroxybutanoyl-CoA + NAD+ <=> Acetoacetyl-CoA + NADH + H+ (R01975, EC 1.1.1.35). Catalysed by 3-hydroxyacyl-CoA dehydrogenase: hadh (140305925); enoyl-CoA hydratase / 3-hydroxyacyl-CoA dehydrogenase / 3,2-trans-enoyl-CoA isomerase: ehhadh (140319503).
* 2-Hexaprenyl-3-methyl-5-hydroxy-6-methoxy-1,4-benzoquinone <=> Ubiquinone-6. 2-Hexaprenyl-3-methyl-5-hydroxy-6-methoxy-1,4-benzoquinone + S-Adenosyl-L-methionine <=> Ubiquinone-6 + S-Adenosyl-L-homocysteine (R02175, EC 2.1.1.64). Catalysed by polyprenyldihydroxybenzoate methyltransferase / 3-demethylubiquinol 3-O-methyltransferase: coq3.
* Bilirubin beta-diglucuronide <=> D-Urobilinogen. Bilirubin beta-diglucuronide + 2 H2O + 3 Reduced acceptor <=> D-Urobilinogen + 2 D-Glucuronate + 3 Acceptor (R04979, EC 3.2.1.31). Catalysed by beta-glucuronidase: gusb (140279516).
* Bilirubin <=> Biliverdin. Bilirubin + NAD+ <=> Biliverdin + NADH + H+ (R02391, EC 1.3.1.24). Catalysed by biliverdin reductase: blvra (140268952).
* Bilirubin <=> Biliverdin. Bilirubin + NADP+ <=> Biliverdin + NADPH + H+ (R02393, EC 1.3.1.24). Catalysed by biliverdin reductase: blvra.
* Prunasin <=> Mandelonitrile. Prunasin + H2O <=> Mandelonitrile + D-Glucose (R02558, EC 3.2.1.21). Catalysed by beta-glucosidase: gba3.
* Long-chain acyl-CoA <=> Long-chain fatty acid. Long-chain acyl-CoA + H2O <=> Long-chain fatty acid + CoA (R09450, EC 3.1.2.2). Catalysed by acyl-coenzyme A thioesterase 7: acot7 (140271132).
* Prunasin <=> Amygdalin. Prunasin + D-Glucose <=> Amygdalin + H2O (R02985, EC 3.2.1.21). Catalysed by beta-glucosidase: gba3.
* (S)-3-Hydroxybutanoyl-CoA <=> Crotonoyl-CoA. (S)-3-Hydroxybutanoyl-CoA <=> Crotonoyl-CoA + H2O (R03026, EC 4.2.1.17). Catalysed by enoyl-CoA hydratase: echs1 (140313107); enoyl-CoA hydratase / 3-hydroxyacyl-CoA dehydrogenase / 3,2-trans-enoyl-CoA isomerase: ehhadh; enoyl-CoA hydratase / long-chain 3-hydroxyacyl-CoA dehydrogenase: hadhab (140270790).
* (S)-2-Methylbutanoyl-CoA <=> 2-Methylbut-2-enoyl-CoA. (S)-2-Methylbutanoyl-CoA + Acceptor <=> 2-Methylbut-2-enoyl-CoA + Reduced acceptor (R03172, EC 1.3.8.5, 1.3.8.7). Catalysed by acyl-CoA dehydrogenase: acadm; short-chain 2-methylacyl-CoA dehydrogenase: acadsb.
* Links (S)-2-Methylbutanoyl-CoA and CoA. (S)-2-Methylbutanoyl-CoA + Enzyme N6-(dihydrolipoyl)lysine <=> CoA + [Dihydrolipoyllysine-residue (2-methylpropanoyl)transferase] S-(2-methylbutanoyl)dihydrolipoyllysine (R03174, EC 2.3.1.168). Catalysed by 2-oxoisovalerate dehydrogenase E2 component (dihydrolipoyl transacylase): dbt (140311444).
* Lathosterol <=> 5alpha-Cholest-8-en-3beta-ol (R03353, EC 5.3.3.5). Catalysed by cholestenol Delta-isomerase: ebp.
* 5-Phosphoribosylamine <=> 5'-Phosphoribosylglycinamide. ATP + 5-Phosphoribosylamine + Glycine <=> ADP + Orthophosphate + 5'-Phosphoribosylglycinamide (R04144, EC 6.3.4.13). Catalysed by phosphoribosylamine--glycine ligase / phosphoribosylglycinamide formyltransferase / phosphoribosylformylglycinamidine cyclo-ligase: gart (140312042).
* 5'-Phosphoribosylglycinamide <=> 5'-Phosphoribosyl-N-formylglycinamide. 10-Formyltetrahydrofolate + 5'-Phosphoribosylglycinamide <=> Tetrahydrofolate + 5'-Phosphoribosyl-N-formylglycinamide (R04325, EC 2.1.2.2). Catalysed by phosphoribosylamine--glycine ligase / phosphoribosylglycinamide formyltransferase / phosphoribosylformylglycinamidine cyclo-ligase: gart.
* 5'-Phosphoribosyl-N-formylglycinamide <=> 2-(Formamido)-N1-(5'-phosphoribosyl)acetamidine. ATP + 5'-Phosphoribosyl-N-formylglycinamide + L-Glutamine + H2O <=> ADP + Orthophosphate + 2-(Formamido)-N1-(5'-phosphoribosyl)acetamidine + L-Glutamate (R04463, EC 6.3.5.3). Catalysed by phosphoribosylformylglycinamidine synthase: pfas (140312150).
* 2-(Formamido)-N1-(5'-phosphoribosyl)acetamidine <=> Aminoimidazole ribotide. ATP + 2-(Formamido)-N1-(5'-phosphoribosyl)acetamidine <=> ADP + Orthophosphate + Aminoimidazole ribotide (R04208, EC 6.3.3.1). Catalysed by phosphoribosylamine--glycine ligase / phosphoribosylglycinamide formyltransferase / phosphoribosylformylglycinamidine cyclo-ligase: gart.
* 1-(5-Phospho-D-ribosyl)-5-amino-4-imidazolecarboxylate <=> Aminoimidazole ribotide. 1-(5-Phospho-D-ribosyl)-5-amino-4-imidazolecarboxylate <=> Aminoimidazole ribotide + CO2 (R04209, EC 4.1.1.21). Catalysed by phosphoribosylaminoimidazole carboxylase / phosphoribosylaminoimidazole-succinocarboxamide synthase: paics (140312219).
* 1-(5-Phospho-D-ribosyl)-5-amino-4-imidazolecarboxylate <=> 1-(5'-Phosphoribosyl)-5-amino-4-(N-succinocarboxamide)-imidazole. ATP + 1-(5-Phospho-D-ribosyl)-5-amino-4-imidazolecarboxylate + L-Aspartate <=> ADP + Orthophosphate + 1-(5'-Phosphoribosyl)-5-amino-4-(N-succinocarboxamide)-imidazole (R04591, EC 6.3.2.6). Catalysed by phosphoribosylaminoimidazole carboxylase / phosphoribosylaminoimidazole-succinocarboxamide synthase: paics.
* 1-(5'-Phosphoribosyl)-5-amino-4-(N-succinocarboxamide)-imidazole <=> 1-(5'-Phosphoribosyl)-5-amino-4-imidazolecarboxamide. 1-(5'-Phosphoribosyl)-5-amino-4-(N-succinocarboxamide)-imidazole <=> Fumarate + 1-(5'-Phosphoribosyl)-5-amino-4-imidazolecarboxamide (R04559, EC 4.3.2.2). Catalysed by adenylosuccinate lyase: adsl (140273353).
* 1-(5'-Phosphoribosyl)-5-amino-4-imidazolecarboxamide <=> 1-(5'-Phosphoribosyl)-5-formamido-4-imidazolecarboxamide. 10-Formyltetrahydrofolate + 1-(5'-Phosphoribosyl)-5-amino-4-imidazolecarboxamide <=> Tetrahydrofolate + 1-(5'-Phosphoribosyl)-5-formamido-4-imidazolecarboxamide (R04560, EC 2.1.2.3). Catalysed by phosphoribosylaminoimidazolecarboxamide formyltransferase / IMP cyclohydrolase: atic.
* (2S,3S)-3-Hydroxy-2-methylbutanoyl-CoA <=> 2-Methylacetoacetyl-CoA. (2S,3S)-3-Hydroxy-2-methylbutanoyl-CoA + NAD+ <=> 2-Methylacetoacetyl-CoA + NADH + H+ (R04203, EC 1.1.1.35). Catalysed by 3-hydroxyacyl-CoA dehydrogenase: hadh; enoyl-CoA hydratase / 3-hydroxyacyl-CoA dehydrogenase / 3,2-trans-enoyl-CoA isomerase: ehhadh.
* (2S,3S)-3-Hydroxy-2-methylbutanoyl-CoA <=> 2-Methylbut-2-enoyl-CoA. (2S,3S)-3-Hydroxy-2-methylbutanoyl-CoA <=> 2-Methylbut-2-enoyl-CoA + H2O (R04204, EC 4.2.1.17). Catalysed by enoyl-CoA hydratase: echs1; enoyl-CoA hydratase / 3-hydroxyacyl-CoA dehydrogenase / 3,2-trans-enoyl-CoA isomerase: ehhadh; enoyl-CoA hydratase / long-chain 3-hydroxyacyl-CoA dehydrogenase: hadhab.
* 1,7-Dimethylxanthine <=> 1,7-Dimethyluric acid. 1,7-Dimethylxanthine + Oxygen + H2O <=> 1,7-Dimethyluric acid + Hydrogen peroxide (R07977, EC 1.17.3.2). Catalysed by xanthine dehydrogenase/oxidase: 140288919.
* Very-long-chain (3R)-3-hydroxyacyl-CoA <=> Very-long-chain 3-oxoacyl-CoA. Very-long-chain (3R)-3-hydroxyacyl-CoA + NADP+ <=> Very-long-chain 3-oxoacyl-CoA + NADPH + H+ (R10826, EC 1.1.1.330). Catalysed by 17beta-estradiol 17-dehydrogenase / very-long-chain 3-oxoacyl-CoA reductase: hsd20b2 (140279445), hsd17b12b (140301520), hsd17b12a (140307449).
* Very-long-chain (3R)-3-hydroxyacyl-CoA <=> Very-long-chain trans-2,3-dehydroacyl-CoA. Very-long-chain (3R)-3-hydroxyacyl-CoA <=> Very-long-chain trans-2,3-dehydroacyl-CoA + H2O (R10827, EC 4.2.1.134). Catalysed by very-long-chain (3R)-3-hydroxyacyl-CoA dehydratase: hacd4 (140281480), hacd1 (140284817), 140301497, hacd3 (140307151), hacd2 (140319733).
* Very-long-chain trans-2,3-dehydroacyl-CoA <=> Very-long-chain acyl-CoA. Very-long-chain acyl-CoA + NADP+ <=> Very-long-chain trans-2,3-dehydroacyl-CoA + NADPH + H+ (R10828, EC 1.3.1.93). Catalysed by very-long-chain enoyl-CoA reductase: 140273406, tecrl2a (140284360), tecrb (140305554).
* UDP-glucose <=> D-Glucose 1-phosphate. UDP-glucose + H2O <=> UMP + D-Glucose 1-phosphate (R00287, EC 3.6.1.9). Catalysed by ectonucleotide pyrophosphatase/phosphodiesterase family member 1/3: enpp1 (140267610), 140275284.
* Sucrose <=> D-Fructose. Sucrose + H2O <=> D-Fructose + D-Glucose (R00801, EC 3.2.1.20). Catalysed by lysosomal alpha-glucosidase: gaa (140273460), gaa2 (140305722); neutral alpha-glucosidase C: ganc (140270417).
* (S)-3-Methyl-2-oxopentanoic acid + Enzyme N6-(lipoyl)lysine <=> [Dihydrolipoyllysine-residue (2-methylpropanoyl)transferase] S-(2-methylbutanoyl)dihydrolipoyllysine + CO2 (R04225, EC 1.2.4.4). Catalysed by 2-oxoisovalerate dehydrogenase E1 component subunit alpha: bckdha (140314004).
* Enzyme N6-(dihydrolipoyl)lysine + NAD+ <=> Enzyme N6-(lipoyl)lysine + NADH + H+ (R07618, EC 1.8.1.4). Catalysed by dihydrolipoyl dehydrogenase: dld.

Other genes on the map:
* bpnt2 (140268727): Golgi-resident PAP phosphatase [K15759; EC 3.1.3.7]

Modules complete in this genome:
* C10-C20 isoprenoid biosynthesis, non-plant eukaryotes (M00367)
* Heme biosynthesis, animals and fungi, glycine => heme (M00868)
